# Thiamine Pyrophosphate Biosynthesis (SMP0470990)

Organism: Prevotella timonensis 4401737 = DSM 22865 = JCM 15640
Category: Metabolite Pathway / Metabolic
Propagated by homology from SMP0002042

## Summary
The biosynthesis of thiamin begins with a PRPP being degraded by reacting with a water molecule and an L-glutamine through a amidophosphoribosyl transferase resulting in the release of an L-glutamate, a diphosphate and a 5-phospho-beta-d-ribosylamine(PRA). The latter compound, PRA, is further degrade through a phosphoribosylamine glycine ligase by reacting with a glycine and an ATP. This reaction results in the release of a hydrogen ion, an ADP, a phosphate and a N1-(5-phospho-beta-d-ribosyl)glycinamide(GAR). GAR can be metabolized by two different phosphoribosylglycinamide formyltransferase. GAR reacts with a N10-formyl tetrahydrofolate, in this case 10-formyl-tetrahydrofolate mono-L-glutamate, through a phosphoribosylglycinamide formyltransferase 1 resulting in the release of a hydroge ion, a tetrahydrofolate and a N2-formyl-N1-(5-phospho-Beta-D-ribosyl)glycinamide(FGAR). On the other hand, GAR can react with a formate and an ATP molecule through a phosphoribosylglycinamide formyltransferase 2 resulting in a release of a ADP, a phosphate, a hydrogen ion and a FGAR. The FGAR compound gets degraded by interacting with a water molecule, an L-glutamine and an ATP molecule thorugh a phosphoribosylformylglycinamide synthase resulting in the release of a L-glutamate, a phosphate, an ADP molecule, a hydrogen ion and a 2-(formamido)-N1-(5-phopho-Beta-D-ribosyl)acetamidine (FGAM). This compound is further degraded by reacting with an ATP molecule through a phosphoribosylformylglycinamide cyclo-ligase resulting in the release of a phosphate, an ADP, a hydrogen ion and a 5-amino-1-(5-phospho-beta-d-ribosyl)imidazole (AIR). The AIR molecule is degraded by reacting with a S-adenosyl-L-methionine through a HMP-P synthase resulting in the release of 3 hydrogen ions, a carbon monoxide, a formate molecule, L-methionine, 5'-deoxyadenosine and 4- amino-2-methyl-5-phophomethylpyrimidine (HMP-P). This resulting compound is phosphorylated thorugh a ATP driven phosphohydroxymethylpyrimidine kinase resulting in the release of an ADP and 4-amino-2-methyl-5-diphosphomethylpyrimidine (HMP-PP). The resulting compound interacts with a thiazole tautomer and 2 hydrogen ion through a Thiamine phosphate synthase resulting in the release of a pyrophosphate, a carbon dioxide molecule and Thiamin phosphate. This compound is phosphorylated through an ATP driven thiamin monophosphate kinase resulting in a release of an ADP and a thiamin diphosphate.